A KEGG organism pathway
Organism: Pseudochaenichthys georgianus (South Georgia icefish) (Eukaryotes > Animals > Fishes > other Teleostei) (part 2 of 3)
Derived from the reference map by orthology, which does not show that the pathway is active here.

Further reactions
* (9Z,12Z,15Z)-Octadecatrienoic acid <=> Stearidonic acid. (9Z,12Z,15Z)-Octadecatrienoic acid + Reduced acceptor + Oxygen <=> Stearidonic acid + Acceptor + 2 H2O (R07861, EC 1.14.19.-). Catalysed by acyl-CoA 6-desaturase (Delta-6 desaturase): fads2 (117447932).
* L-Aspartate <=> Oxaloacetate. L-Aspartate + 2-Oxoglutarate <=> Oxaloacetate + L-Glutamate (R00355, EC 2.6.1.1). Catalysed by aspartate aminotransferase, cytoplasmic: 117451066, got1l1, got1; aspartate aminotransferase, mitochondrial: 117468263.
* Pyruvate <=> Phosphoenolpyruvate. ATP + Pyruvate <=> ADP + Phosphoenolpyruvate (R00200, EC 2.7.1.40). Catalysed by pyruvate kinase: pkma (117440726), pkmb (117448410), pklr (117460920).
* Pyruvate <=> Acetyl-CoA. Pyruvate + CoA + NAD+ <=> Acetyl-CoA + CO2 + NADH + H+ (R00209, EC 1.2.1.104). Catalysed by pyruvate dehydrogenase E1 component subunit alpha: pdha1a (117458263), pdha1b (117465784); dihydrolipoyl dehydrogenase: dldh; pyruvate dehydrogenase E2 component (dihydrolipoyllysine-residue acetyltransferase): dlat (117458678).
* Oxaloacetate <=> Phosphoenolpyruvate. GTP + Oxaloacetate <=> GDP + Phosphoenolpyruvate + CO2 (R00431, EC 4.1.1.32). Catalysed by phosphoenolpyruvate carboxykinase (GTP): pck1 (117446493), pck2 (117465571).
* Oxaloacetate <=> Phosphoenolpyruvate. ITP + Oxaloacetate <=> IDP + Phosphoenolpyruvate + CO2 (R00726, EC 4.1.1.32). Catalysed by phosphoenolpyruvate carboxykinase (GTP): pck1, pck2.
* Sinapyl alcohol <=> Syringyl lignin (R03919, EC 1.11.1.7). Catalysed by peroxiredoxin 6: prdx6 (117444964), 117462377.
* 3,4-Dihydroxy-L-phenylalanine <=> Dopamine. 3,4-Dihydroxy-L-phenylalanine <=> Dopamine + CO2 (R02080, EC 4.1.1.28). Catalysed by aromatic-L-amino-acid/L-tryptophan decarboxylase: ddc.
* Dopamine <=> 3,4-Dihydroxyphenylacetaldehyde. Dopamine + H2O + Oxygen <=> 3,4-Dihydroxyphenylacetaldehyde + Ammonia + Hydrogen peroxide (R04300, EC 1.4.3.21, 1.4.3.4). Catalysed by monoamine oxidase: maoa (117442304), 117456532; primary-amine oxidase: 117451060.
* L-Tyrosine <=> 3-(4-Hydroxyphenyl)pyruvate. L-Tyrosine + H2O + Oxygen <=> 3-(4-Hydroxyphenyl)pyruvate + Ammonia + Hydrogen peroxide (R00729, EC 1.4.3.2). Catalysed by L-amino-acid oxidase: 117457196, 117457681, 117457780, 117463406, 117463574, 117463579, 117463583.
* L-Tyrosine <=> 3,4-Dihydroxy-L-phenylalanine. L-Tyrosine + Oxygen <=> 3,4-Dihydroxy-L-phenylalanine + H2O (R00731, EC 1.14.18.1). Catalysed by tyrosinase: tyr (117457806), 117458840.
* L-Tyrosine <=> 3-(4-Hydroxyphenyl)pyruvate. L-Tyrosine + 2-Oxoglutarate <=> 3-(4-Hydroxyphenyl)pyruvate + L-Glutamate (R00734, EC 2.6.1.1, 2.6.1.5). Catalysed by tyrosine aminotransferase: tat; aspartate aminotransferase, cytoplasmic: 117451066, got1l1, got1; aspartate aminotransferase, mitochondrial: 117468263.
* L-Tyrosine <=> Tyramine. L-Tyrosine <=> Tyramine + CO2 (R00736, EC 4.1.1.28). Catalysed by aromatic-L-amino-acid/L-tryptophan decarboxylase: ddc.
* Tyramine <=> Dopamine. Tyramine + Oxygen + NADH + H+ <=> Dopamine + NAD+ + H2O (R02383, EC 1.14.18.1). Catalysed by tyrosinase: tyr, 117458840.
* L-Tyrosine <=> 3,4-Dihydroxy-L-phenylalanine. L-Tyrosine + Tetrahydrobiopterin + Oxygen <=> 3,4-Dihydroxy-L-phenylalanine + 4a-Hydroxytetrahydrobiopterin (R07212, EC 1.14.16.2). Catalysed by tyrosine 3-monooxygenase: th2 (117439143), th (117447500).
* Coniferyl alcohol <=> Guaiacyl lignin (R02596, EC 1.11.1.7). Catalysed by peroxiredoxin 6: prdx6, 117462377.
* 4-Coumaryl alcohol <=> p-Hydroxyphenyl lignin (R04007, EC 1.11.1.7). Catalysed by peroxiredoxin 6: prdx6, 117462377.
* Dimethylallyl diphosphate <=> tRNA containing 6-isopentenyladenosine. Dimethylallyl diphosphate + tRNA adenine <=> Diphosphate + tRNA containing 6-isopentenyladenosine (R01122, EC 2.5.1.75). Catalysed by tRNA dimethylallyltransferase: trit1 (117455645).
* Menaquinol <=> 2,3-Epoxymenaquinone. 2,3-Epoxymenaquinone + Gla protein + H2O <=> Menaquinol + Gla protein precursor + CO2 + Oxygen (R09991, EC 4.1.1.90). Catalysed by vitamin K-dependent gamma-carboxylase: ggcx (117456244).
* Menaquinone <=> 2,3-Epoxymenaquinone. 2,3-Epoxymenaquinone + Dithiothreitol <=> Menaquinone + Oxidized dithiothreitol + H2O (R09992, EC 1.17.4.4). Catalysed by vitamin-K-epoxide reductase (warfarin-sensitive): vkorc1l1 (117458239), vkorc1 (117464884).
* Phylloquinone <=> Vitamin K1 epoxide. Phylloquinone + Oxidized dithiothreitol + H2O <=> Vitamin K1 epoxide + Dithiothreitol (R03511, EC 1.17.4.4). Catalysed by vitamin-K-epoxide reductase (warfarin-sensitive): vkorc1l1, vkorc1.
* Phylloquinol <=> Vitamin K1 epoxide. Gla protein + Vitamin K1 epoxide + H2O <=> Gla protein precursor + Phylloquinol + CO2 + Oxygen (R05144, EC 4.1.1.90). Catalysed by vitamin K-dependent gamma-carboxylase: ggcx.
* L-Histidine <=> Histamine. L-Histidine <=> Histamine + CO2 (R01167, EC 4.1.1.22). Catalysed by histidine decarboxylase: hdc (117465220).
* 2-Oxoglutarate <=> Succinyl-CoA. 2-Oxoglutarate + CoA + NAD+ <=> Succinyl-CoA + CO2 + NADH + H+ (R08549, EC 1.2.1.105). Catalysed by 2-oxoglutarate dehydrogenase E1 component: ogdha (117452383), ogdhb (117456576), ogdhl (117459827); dihydrolipoyl dehydrogenase: dldh; 2-oxoglutarate dehydrogenase E2 component (dihydrolipoamide succinyltransferase): 117440035, dlst (117467717).
* L-Glutamate <=> L-Glutamyl 5-phosphate. ATP + L-Glutamate <=> ADP + L-Glutamyl 5-phosphate (R00239, EC 2.7.2.11). Catalysed by delta-1-pyrroline-5-carboxylate synthetase: 117460014, aldh18a1 (117464940).
* L-Glutamate <=> N-Acetyl-L-glutamate. Acetyl-CoA + L-Glutamate <=> CoA + N-Acetyl-L-glutamate (R00259, EC 2.3.1.1). Catalysed by N-acetylglutamate synthase: nags (117443358).
* Uroporphyrinogen I <=> Coproporphyrinogen I. Uroporphyrinogen I <=> Coproporphyrinogen I + 4 CO2 (R04972, EC 4.1.1.37). Catalysed by uroporphyrinogen decarboxylase: urod.
* Coproporphyrinogen III <=> Coproporphyrin III. Coproporphyrinogen III + 3 Oxygen <=> Coproporphyrin III + 3 Hydrogen peroxide (R04178, EC 1.3.3.15). Catalysed by protoporphyrinogen/coproporphyrinogen III oxidase: ppox.
* Heme <=> Biliverdin. Heme + 3 [Reduced NADPH---hemoprotein reductase] + 3 Oxygen <=> Biliverdin + CO + Fe2+ + 3 [Oxidized NADPH---hemoprotein reductase] + 3 H2O (R00311, EC 1.14.14.18). Catalysed by heme oxygenase 1: 117446319, 117450502, 117451748; heme oxygenase 2: hmox2b (117450908), hmox2a (117453713).
* Heme <=> Heme O. Heme + H2O + trans,trans-Farnesyl diphosphate <=> Heme O + Diphosphate (R07411, EC 2.5.1.141). Catalysed by heme o synthase: cox10 (117465091).
* Heme O <=> Heme A. Heme O + H2O + 2 Acceptor <=> Heme A + 2 Reduced acceptor (R07412, EC 1.17.99.9). Catalysed by heme a synthase: cox15 (117459540).
* 3-Phospho-D-glycerate <=> 3-Phospho-D-glyceroyl phosphate. ATP + 3-Phospho-D-glycerate <=> ADP + 3-Phospho-D-glyceroyl phosphate (R01512, EC 2.7.2.3). Catalysed by phosphoglycerate kinase: pgk1 (117458243).
* 3-Phospho-D-glycerate <=> 3-Phosphonooxypyruvate. 3-Phospho-D-glycerate + NAD+ <=> 3-Phosphonooxypyruvate + NADH + H+ (R01513, EC 1.1.1.95). Catalysed by D-3-phosphoglycerate dehydrogenase / 2-oxoglutarate reductase: phgdh (117466625).
* L-Serine <=> Pyruvate. L-Serine <=> Pyruvate + Ammonia (R00220, EC 4.3.1.17, 4.3.1.19). Catalysed by threonine dehydratase: 117459351; L-serine/L-threonine ammonia-lyase: 117452734, sdsl (117467884).
* L-Serine <=> O-Phospho-L-serine. O-Phospho-L-serine + H2O <=> L-Serine + Orthophosphate (R00582, EC 3.1.3.3). Catalysed by phosphoserine phosphatase: psph (117457301).
* O-Phospho-L-serine <=> 3-Phosphonooxypyruvate. O-Phospho-L-serine + 2-Oxoglutarate <=> 3-Phosphonooxypyruvate + L-Glutamate (R04173, EC 2.6.1.52). Catalysed by phosphoserine aminotransferase: psat1 (117453078).
* L-Serine <=> L-Cysteine. L-Serine + Hydrogen sulfide <=> L-Cysteine + H2O (R00891, EC 4.2.1.22). Catalysed by cystathionine beta-synthase: cbsa (117459393), cbsb (117466900).
* L-Serine <=> L-Cystathionine. L-Serine + L-Homocysteine <=> L-Cystathionine + H2O (R01290, EC 4.2.1.22). Catalysed by cystathionine beta-synthase: cbsa, cbsb.
* L-Cystathionine <=> L-Cysteine. L-Cystathionine + H2O <=> L-Cysteine + Ammonia + 2-Oxobutanoate (R01001, EC 4.4.1.1). Catalysed by cystathionine gamma-lyase: 117445413.
* L-Cystathionine <=> L-Homocysteine. L-Cystathionine + H2O <=> L-Homocysteine + Ammonia + Pyruvate (R01286, EC 4.4.1.13). Catalysed by kynurenine---oxoglutarate transaminase / cysteine-S-conjugate beta-lyase / glutamine---phenylpyruvate transaminase: 117445895, kyat1 (117456181).
* L-Homocysteine <=> L-Methionine. 5-Methyltetrahydrofolate + L-Homocysteine <=> Tetrahydrofolate + L-Methionine (R00946, EC 2.1.1.13). Catalysed by 5-methyltetrahydrofolate--homocysteine methyltransferase: mtr (117464640).
* 2-Oxo-5-methylthiopentanoic acid <=> Homomethionine. 2-Oxo-5-methylthiopentanoic acid + L-Amino acid <=> Homomethionine + 2-Oxo acid (R08622, EC 2.6.1.-). Catalysed by branched-chain amino acid aminotransferase: bcat2.
* L-Homocysteine <=> L-Methionine. Betaine + L-Homocysteine <=> N,N-Dimethylglycine + L-Methionine (R02821, EC 2.1.1.5). Catalysed by betaine-homocysteine S-methyltransferase: 117452088, bhmt (117455756).
* D-Glycerate <=> 2-Phospho-D-glycerate. D-Glycerate + ATP <=> 2-Phospho-D-glycerate + ADP (R08572, EC 2.7.1.165). Catalysed by glycerate 2-kinase: glyctk (117446318).
* 2-Phospho-D-glycerate <=> Phosphoenolpyruvate. 2-Phospho-D-glycerate <=> Phosphoenolpyruvate + H2O (R00658, EC 4.2.1.11). Catalysed by enolase 1/2/3: eno1b (117446542), eno1a (117449630), eno2 (117455229), 117461563; enolase 4: eno4 (117459954).
* 2-Phospho-D-glycerate <=> 3-Phospho-D-glycerate (R01518, EC 5.4.2.11). Catalysed by 2,3-bisphosphoglycerate-dependent phosphoglycerate mutase: pgam2 (117442793), 117460058, pgam1b (117461644); bisphosphoglycerate/phosphoglycerate mutase: bpgm (117448569).
* Ammonia <=> L-Glutamine. L-Glutamine + H2O <=> L-Glutamate + Ammonia (R00256, EC 3.5.1.2, 6.3.5.5). Catalysed by glutaminase: gls2b (117446589), 117449169, glsa (117458954), 117466575; carbamoyl-phosphate synthase / aspartate carbamoyltransferase / dihydroorotase: cad.
* L-Proline <=> (S)-1-Pyrroline-5-carboxylate. L-Proline + NAD+ <=> (S)-1-Pyrroline-5-carboxylate + NADH + H+ (R01248, EC 1.5.1.2). Catalysed by pyrroline-5-carboxylate reductase: pycr3 (117445369), pycr1a (117451026), 117458890, 117458999.
* L-Proline <=> (S)-1-Pyrroline-5-carboxylate. L-Proline + NADP+ <=> (S)-1-Pyrroline-5-carboxylate + NADPH + H+ (R01251, EC 1.5.1.2). Catalysed by pyrroline-5-carboxylate reductase: pycr3, pycr1a, 117458890, 117458999.
* L-Proline <=> (S)-1-Pyrroline-5-carboxylate. L-Proline + Quinone <=> (S)-1-Pyrroline-5-carboxylate + Hydroquinone (R01253, EC 1.5.5.2). Catalysed by proline dehydrogenase: prodha (117456064).
* ATP + Glycerol <=> ADP + sn-Glycerol 3-phosphate (R00847, EC 2.7.1.30). Catalysed by glycerol kinase: 117443199, 117466194.
* ATP + Glycerone <=> ADP + Glycerone phosphate (R01011, EC 2.7.1.29). Catalysed by triose/dihydroxyacetone kinase / FAD-AMP lyase (cyclizing): tkfc (117463380).
* ADP <=> ATP. ATP + H2O <=> ADP + Orthophosphate (R00086, EC 3.6.1.15, 3.6.1.5, 3.6.1.-). Catalysed by adenosinetriphosphatase: 117452443, 117452528, entpd2b (117455760); apyrase: entpd3 (117460438), entpd1 (117465051); nucleoside-triphosphatase: 117459786.
* ATP + 1-Acylglycerol <=> ADP + 1-Acyl-sn-glycerol 3-phosphate (R02757, EC 2.7.1.94). Catalysed by acylglycerol kinase: agk (117448026).
* Links 1-Acylglycerol and Glycerol. 1-Acylglycerol + H2O <=> Glycerol + Fatty acid (R01351, EC 3.1.1.23). Catalysed by acylglycerol lipase: mgll (117449467); abhydrolase domain-containing protein 16A: abhd16a (117460251).
* Links Glycerol and D-Glyceraldehyde. Glycerol + NAD+ <=> D-Glyceraldehyde + NADH + H+ (R01036, EC 1.1.1.21). Catalysed by aldehyde reductase: 117444746, 117463637.
* Links D-Glyceraldehyde and D-Glycerate. D-Glyceraldehyde + NAD+ + H2O <=> D-Glycerate + NADH + H+ (R01752, EC 1.2.1.3). Catalysed by aldehyde dehydrogenase (NAD+): aldh16a1, 117456943, 117457113, aldh3a2b, 117460601; aldehyde dehydrogenase family 9 member A1: 117445033, aldh9a1b; aldehyde dehydrogenase family 7 member A1: 117445293, 117445447.
* Links Glycerol and Triacylglycerol. Glycerol + Fatty acid <=> Triacylglycerol (R01350, EC 3.1.1.34). Catalysed by lipoprotein lipase: lpla (117445278), lpl2a (117445700).
* Links Triacylglycerol and 1,2-Diacyl-sn-glycerol. Triacylglycerol + H2O <=> 1,2-Diacyl-sn-glycerol + Fatty acid (R02250, EC 3.1.1.3). Catalysed by bile salt-stimulated lipase: 117455753, 117456352, 117456414, 117456416, 117456421, 117456439, 117461182; patatin-like phospholipase domain-containing protein 3: pnpla3 (117439009); pancreatic lipase-related protein 1: 117466005; patatin-like phospholipase domain-containing protein 2: 117447708, pnpla2 (117448238); hepatic triacylglycerol lipase: lipca (117442562); endothelial lipase: lipg (117452057).
* 1,2-Diacyl-sn-glycerol <=> Phosphatidate. Phosphatidate + H2O <=> 1,2-Diacyl-sn-glycerol + Orthophosphate (R02239, EC 3.1.3.4). Catalysed by phospholipid phosphatase: plpp1a (117443636), plpp3 (117445683), plpp2b (117445806), ppap2d (117450686), 117452761, 117453872, 117462946, plpp2a (117467737); phosphatidate phosphatase LPIN: 117439735, 117446921, lpin2 (117462009), 117465688; diacylglycerol diphosphate phosphatase / phosphatidate phosphatase: plpp5 (117452370), plpp4 (117460171).
* Phosphatidylserine <=> Phosphatidylethanolamine. Phosphatidylserine <=> Phosphatidylethanolamine + CO2 (R02055, EC 4.1.1.65). Catalysed by phosphatidylserine decarboxylase: pisd (117440535).
* Phosphatidylethanolamine <=> Phosphatidate. Phosphatidylethanolamine + H2O <=> Ethanolamine + Phosphatidate (R02051, EC 3.1.4.4). Catalysed by phospholipase D1/2: pld2 (117458652), pld1b (117465895), pld1a (117467667); phospholipase D3/4: pld7 (117453737), pld3 (117457463), 117467781.
* Phosphatidate <=> CDP-diacylglycerol. CTP + Phosphatidate <=> Diphosphate + CDP-diacylglycerol (R01799, EC 2.7.7.41). Catalysed by phosphatidate cytidylyltransferase: cds1 (117452030), cds2 (117452104).
* Phosphatidylcholine <=> Phosphatidate. Phosphatidylcholine + H2O <=> Phosphatidate + Choline (R01310, EC 3.1.4.4). Catalysed by phospholipase D1/2: pld2, pld1b, pld1a; phospholipase D3/4: pld7, pld3, 117467781.
* Phosphatidate <=> 1-Acyl-sn-glycerol 3-phosphate. Phosphatidate + CoA <=> 1-Acyl-sn-glycerol 3-phosphate + Acyl-CoA (R02241, EC 2.3.1.51). Catalysed by lysophosphatidate acyltransferase: agpat2 (117456252); lysocardiolipin and lysophospholipid acyltransferase: lclat1 (117468068); lysophospholipid acyltransferase 1/2: mboat1 (117460305), mboat2a (117467626); lysophosphatidic acid acyltransferase / lysophosphatidylinositol acyltransferase: agpat4 (117460051), agpat3 (117466453); lysophosphatidiate acyltransferase: agpat5 (117459480).
* 1,2-Diacyl-sn-glycerol <=> Phosphatidate. ATP + 1,2-Diacyl-sn-glycerol <=> ADP + Phosphatidate (R02240, EC 2.7.1.107). Catalysed by diacylglycerol kinase (ATP): dgke (117443099), 117457732, 117463558, dgki (117468306).
* Links Triacylglycerol and 1,2-Diacyl-sn-glycerol. Triacylglycerol + CoA <=> 1,2-Diacyl-sn-glycerol + Acyl-CoA (R02251, EC 2.3.1.20). Catalysed by diacylglycerol O-acyltransferase 1: 117454968, dgat1b (117461388); diacylglycerol O-acyltransferase 2: 117458100, 117458101, dgat2 (117458154), mogat3b (117458676).
* Phosphatidylcholine <=> (9Z,12Z,15Z)-Octadecatrienoic acid. Phosphatidylcholine + H2O <=> 1-Acyl-sn-glycero-3-phosphocholine + (9Z,12Z,15Z)-Octadecatrienoic acid (R07859, EC 3.1.1.4). Catalysed by secretory phospholipase A2: pla2g12a (117449365), pla2g10 (117450537), 117452033, pla2g1b (117452843), pla2g3 (117455819), 117456226, 117456227, 117456583, proca1 (117456951), pla2g12b (117459895), 117467454; phospholipase B1, membrane-associated: 117439660, si:dkey-177p2.18 (117467279), plb1 (117467890); cytosolic phospholipase A2: pla2g4ab (117445267), 117450720, 117451388; HRAS-like suppressor 3: plaat1l (117442018), 117454415, 117467784.
* Phosphatidylcholine <=> (9Z,12Z,15Z)-Octadecatrienoic acid. Phosphatidylcholine + H2O <=> 2-Acyl-sn-glycero-3-phosphocholine + (9Z,12Z,15Z)-Octadecatrienoic acid (R07860, EC 3.1.1.32). Catalysed by HRAS-like suppressor 3: plaat1l, 117454415, 117467784.
* Phosphatidylethanolamine <=> 1,2-Diacyl-sn-glycerol. Phosphatidylethanolamine + H2O <=> 1,2-Diacyl-sn-glycerol + Ethanolamine phosphate (R02052, EC 3.1.4.62). Catalysed by sphingomyelin synthase / ceramide phosphoethanolamine synthase / phosphatidylethanolamine phospholipase C: sgms2a (117454330), 117459715; ceramide phosphoethanolamine synthase / phosphatidylethanolamine phospholipase C: samd8a (117459474), 117464522.
* Phosphatidylethanolamine <=> Phosphatidyl-N-methylethanolamine. S-Adenosyl-L-methionine + Phosphatidylethanolamine <=> S-Adenosyl-L-homocysteine + Phosphatidyl-N-methylethanolamine (R02056, EC 2.1.1.17). Catalysed by phosphatidylethanolamine/phosphatidyl-N-methylethanolamine N-methyltransferase: pemt (117440811).
* Phosphatidyl-N-methylethanolamine <=> Phosphatidyl-N-dimethylethanolamine. S-Adenosyl-L-methionine + Phosphatidyl-N-methylethanolamine <=> S-Adenosyl-L-homocysteine + Phosphatidyl-N-dimethylethanolamine (R03424, EC 2.1.1.71). Catalysed by phosphatidylethanolamine/phosphatidyl-N-methylethanolamine N-methyltransferase: pemt.
* Phosphatidyl-N-dimethylethanolamine <=> Phosphatidylcholine. S-Adenosyl-L-methionine + Phosphatidyl-N-dimethylethanolamine <=> S-Adenosyl-L-homocysteine + Phosphatidylcholine (R01320, EC 2.1.1.71). Catalysed by phosphatidylethanolamine/phosphatidyl-N-methylethanolamine N-methyltransferase: pemt.
* Phosphatidylethanolamine <=> 1,2-Diacyl-sn-glycerol. CDP-ethanolamine + 1,2-Diacyl-sn-glycerol <=> CMP + Phosphatidylethanolamine (R02057, EC 2.7.8.1). Catalysed by ethanolaminephosphotransferase: selenoi (117439847); choline/ethanolamine phosphotransferase: cept1b (117446785).
* Phosphatidylserine <=> Phosphatidylethanolamine. Phosphatidylethanolamine + L-Serine <=> Phosphatidylserine + Ethanolamine (R07376, EC 2.7.8.29). Catalysed by phosphatidylserine synthase 2: ptdss2 (117447950).
* ADP <=> ATP. ATP + NDP <=> ADP + Nucleoside triphosphate (R00331, EC 2.7.4.6). Catalysed by nucleoside-diphosphate kinase: 117439384, nme6 (117439455), nme7 (117445979), nme3 (117450508), 117450947, nme4 (117451634); adenylate/nucleoside-diphosphate kinase: ak9 (117439830).
* L-Ornithine <=> L-Glutamate 5-semialdehyde. L-Ornithine + 2-Oxoglutarate <=> L-Glutamate 5-semialdehyde + L-Glutamate (R00667, EC 2.6.1.13). Catalysed by ornithine--oxo-acid transaminase: 117464752, oat (117464764).
* L-Glutamate 5-semialdehyde <=> L-Glutamyl 5-phosphate. L-Glutamate 5-semialdehyde + Orthophosphate + NADP+ <=> L-Glutamyl 5-phosphate + NADPH + H+ (R03313, EC 1.2.1.41). Catalysed by delta-1-pyrroline-5-carboxylate synthetase: 117460014, aldh18a1.
* L-Ornithine <=> Putrescine. L-Ornithine <=> Putrescine + CO2 (R00670, EC 4.1.1.17). Catalysed by ornithine decarboxylase: odc1 (117467810).
* N-Methylputrescine <=> 1-Methylpyrrolinium. N-Methylputrescine + Oxygen + H+ <=> 1-Methylpyrrolinium + Hydrogen peroxide + Ammonia (R04027, EC 1.4.3.21). Catalysed by primary-amine oxidase: 117451060.
* S-Adenosylmethioninamine + Putrescine <=> Spermidine. S-Adenosylmethioninamine + Putrescine <=> 5'-Methylthioadenosine + Spermidine (R01920, EC 2.5.1.16). Catalysed by spermidine synthase: srm (117449400).
* sn-Glycerol 3-phosphate <=> Glycerone phosphate. sn-Glycerol 3-phosphate + NAD+ <=> Glycerone phosphate + NADH + H+ (R00842, EC 1.1.1.8). Catalysed by glycerol-3-phosphate dehydrogenase (NAD+): 117447364.
* sn-Glycerol 3-phosphate <=> Glycerone phosphate. sn-Glycerol 3-phosphate + FAD <=> Glycerone phosphate + FADH2 (R00848, EC 1.1.5.3). Catalysed by glycerol-3-phosphate dehydrogenase: gpd2 (117457846).
* sn-Glycerol 3-phosphate <=> 1-Acyl-sn-glycerol 3-phosphate. sn-Glycerol 3-phosphate + Acyl-CoA <=> 1-Acyl-sn-glycerol 3-phosphate + CoA (R00851, EC 2.3.1.15). Catalysed by glycerol-3-phosphate O-acyltransferase 1/2: gpat2 (117453192), gpam (117465246); glycerol-3-phosphate O-acyltransferase 3/4: 117440929, 117441511, 117452844.
* D-Ribulose 5-phosphate <=> D-Xylulose 5-phosphate (R01529, EC 5.1.3.1). Catalysed by ribulose-phosphate 3-epimerase: rpe (117466659).
* 4-Hydroxy-3-polyprenylbenzoate <=> 3,4-Dihydroxy-5-polyprenylbenzoate. 4-Hydroxy-3-polyprenylbenzoate + 2 Reduced [2Fe-2S] ferredoxin + Oxygen + 2 H+ <=> 3,4-Dihydroxy-5-polyprenylbenzoate + 2 Oxidized [2Fe-2S] ferredoxin + H2O (R08770, EC 1.14.15.45). Catalysed by 4-hydroxy-3-polyprenylbenzoate 5-hydroxylase / 2-methoxy-6-polyprenylphenol 4-hydroxylase: coq6 (117468005).
* 3,4-Dihydroxy-5-polyprenylbenzoate <=> 3-Methoxy-4-hydroxy-5-polyprenylbenzoate. 3,4-Dihydroxy-5-polyprenylbenzoate + S-Adenosyl-L-methionine <=> 3-Methoxy-4-hydroxy-5-polyprenylbenzoate + S-Adenosyl-L-homocysteine (R08771, EC 2.1.1.114). Catalysed by polyprenyldihydroxybenzoate methyltransferase / 3-demethylubiquinol 3-O-methyltransferase: coq3 (117461572).
* 3-Methoxy-4-hydroxy-5-polyprenylbenzoate <=> 2-Polyprenyl-6-methoxyphenol. 3-Methoxy-4-hydroxy-5-polyprenylbenzoate <=> 2-Polyprenyl-6-methoxyphenol + CO2 (R08772, EC 4.1.1.130). Catalysed by 4-hydroxy-3-methoxy-5-polyprenylbenzoate decarboxylase: coq4 (117456142).
* 2-Polyprenyl-6-methoxyphenol <=> 2-Polyprenyl-6-methoxy-1,4-benzoquinone. 2-Polyprenyl-6-methoxyphenol + Oxygen <=> 2-Polyprenyl-6-methoxy-1,4-benzoquinone + H2O (R08773, EC 1.14.13.-). Catalysed by 4-hydroxy-3-polyprenylbenzoate 5-hydroxylase / 2-methoxy-6-polyprenylphenol 4-hydroxylase: coq6.
* 2-Polyprenyl-6-methoxy-1,4-benzoquinone <=> 2-Polyprenyl-3-methyl-6-methoxy-1,4-benzoquinone. 2-Polyprenyl-6-methoxy-1,4-benzoquinone + S-Adenosyl-L-methionine <=> 2-Polyprenyl-3-methyl-6-methoxy-1,4-benzoquinone + S-Adenosyl-L-homocysteine (R08774). Catalysed by 2-methoxy-6-polyprenyl-1,4-benzoquinol methylase: coq5.
* 2-Polyprenyl-3-methyl-6-methoxy-1,4-benzoquinone <=> 2-Polyprenyl-3-methyl-5-hydroxy-6-methoxy-1,4-benzoquinone. 2-Polyprenyl-3-methyl-6-methoxy-1,4-benzoquinone + Reduced acceptor + Oxygen <=> 2-Polyprenyl-3-methyl-5-hydroxy-6-methoxy-1,4-benzoquinone + Acceptor + H2O (R08775, EC 1.14.13.-). Catalysed by 3-demethoxyubiquinol 3-hydroxylase: coq7.
* 2-Polyprenyl-3-methyl-5-hydroxy-6-methoxy-1,4-benzoquinone <=> Ubiquinone. 2-Polyprenyl-3-methyl-5-hydroxy-6-methoxy-1,4-benzoquinone + S-Adenosyl-L-methionine <=> Ubiquinone + S-Adenosyl-L-homocysteine (R08781, EC 2.1.1.64). Catalysed by polyprenyldihydroxybenzoate methyltransferase / 3-demethylubiquinol 3-O-methyltransferase: coq3.
* 2-Polyprenyl-3-methyl-6-methoxy-1,4-benzoquinone <=> 2-Polyprenyl-3-methyl-5-hydroxy-6-methoxy-1,4-benzoquinone. 2-Polyprenyl-3-methyl-6-methoxy-1,4-benzoquinone + NADH + Oxygen <=> 2-Polyprenyl-3-methyl-5-hydroxy-6-methoxy-1,4-benzoquinone + NAD+ + H2O (R13408, EC 1.14.13.253). Catalysed by 3-demethoxyubiquinone 3-hydroxylase (NADH): coq7.
* D-Fructose 6-phosphate <=> D-Fructose 1,6-bisphosphate. ATP + D-Fructose 6-phosphate <=> ADP + D-Fructose 1,6-bisphosphate (R00756, EC 2.7.1.11). Catalysed by 6-phosphofructokinase 1: 117449713, 117461755, pfkpa (117465612), pfkla (117467015).
* D-Fructose 1,6-bisphosphate <=> Glycerone phosphate + D-Glyceraldehyde 3-phosphate (R01068, EC 4.1.2.13). Catalysed by fructose-bisphosphate aldolase, class I: aldob (117454282), aldoca (117457410), aldocb (117458424), aldoab (117464364).
* D-Glyceraldehyde 3-phosphate <=> Glycerone phosphate (R01015, EC 5.3.1.1). Catalysed by triosephosphate isomerase (TIM): tpi1a (117455272), tpi1b (117461301).
* D-Glyceraldehyde 3-phosphate <=> 3-Phospho-D-glyceroyl phosphate. D-Glyceraldehyde 3-phosphate + Orthophosphate + NAD+ <=> 3-Phospho-D-glyceroyl phosphate + NADH + H+ (R01061, EC 1.2.1.12). Catalysed by glyceraldehyde 3-phosphate dehydrogenase (phosphorylating): 117454959, gapdh (117461525); glyceraldehyde-3-phosphate dehydrogenase (phosphorylating), spermatogenic: gapdhs (117460606).
* D-Glyceraldehyde 3-phosphate + D-Fructose 6-phosphate <=> D-Erythrose 4-phosphate + D-Xylulose 5-phosphate. D-Fructose 6-phosphate + D-Glyceraldehyde 3-phosphate <=> D-Erythrose 4-phosphate + D-Xylulose 5-phosphate (R01067, EC 2.2.1.1). Catalysed by transketolase: 117449804.
* D-Glyceraldehyde 3-phosphate + Sedoheptulose 7-phosphate <=> D-Xylulose 5-phosphate + D-Ribose 5-phosphate. Sedoheptulose 7-phosphate + D-Glyceraldehyde 3-phosphate <=> D-Ribose 5-phosphate + D-Xylulose 5-phosphate (R01641, EC 2.2.1.1). Catalysed by transketolase: 117449804.
* D-Ribose 5-phosphate <=> 5-Phospho-alpha-D-ribose 1-diphosphate. ATP + D-Ribose 5-phosphate <=> AMP + 5-Phospho-alpha-D-ribose 1-diphosphate (R01049, EC 2.7.6.1). Catalysed by ribose-phosphate pyrophosphokinase: prps1b (117454126), 117459184.
* D-Ribose 5-phosphate <=> D-Ribulose 5-phosphate (R01056, EC 5.3.1.6). Catalysed by ribose 5-phosphate isomerase A: rpia (117467795).
* D-Glyceraldehyde 3-phosphate + Sedoheptulose 7-phosphate <=> D-Erythrose 4-phosphate + D-Fructose 6-phosphate. Sedoheptulose 7-phosphate + D-Glyceraldehyde 3-phosphate <=> D-Erythrose 4-phosphate + D-Fructose 6-phosphate (R08575, EC 2.2.1.2). Catalysed by transaldolase: taldo1 (117466260).

This pathway is Biosynthesis of secondary metabolites - Pseudochaenichthys georgianus (South Georgia icefish).
KEGG pathway pgeo01110
